allOutput (diCenzo-GC/S_meliloti_pSymA_swapping): Transport (part 1 of 2)
Organism: an organism or community that the file does not name
224 reactions and 419 genes.
The model file names no subsystems; reactions are grouped by the subsystem or pathway that their identifiers have in BiGG, VMH, KEGG or MetaCyc, so a group may be only a fragment of its pathway.

- Phosphate [extracellular space] + H2O [cytosol] + ATP [cytosol] <=> H+ [cytosol] + 2 Phosphate [cytosol] + ADP [cytosol]. Orthophosphate-ABC transport (EC 3.6.3.27, 3.A.1.7.-, 7.3.2.1), encoded by (smc02142 and (smc02144 or smc02145) and smc02143 and smc02146) or ((smc02142 and (smc02144) and smc02143 and smc02146)).
- L-Glutamate [extracellular space] + H2O [cytosol] + ATP [cytosol] => H+ [cytosol] + Phosphate [cytosol] + ADP [cytosol] + L-Glutamate [cytosol]. L-Glutamate-ABC transport (EC 3.6.3.21), encoded by (smc02121 and smc02119 and smc02118 and smc02120) or (smc02121 and smc02119 and smc02118 and smc02120).
- D-Glucose [extracellular space] + H2O [cytosol] + ATP [cytosol] => H+ [cytosol] + Phosphate [cytosol] + D-Glucose [cytosol] + ADP [cytosol]. D-Glucose-ABC transport (EC 7.5.2.-), encoded by ((Annotation_Ak83.CDS.9493 and Annotation_Ak83.CDS.9492 and Annotation_Ak83.CDS.9491 and Annotation_Ak83.CDS.9490) or (smc02471 and smc02472 and smc02473 and smc02474) or (Annotation_Ak83.CDS.9424 and Annotation_Ak83.CDS.9423 and Annotation_Ak83.CDS.9422 and Annotation_Ak83.CDS.9420)) or (((smc02471 and smc02472 and smc02473 and smc02474))).
- L-Aspartate [extracellular space] + H2O [cytosol] + ATP [cytosol] => H+ [cytosol] + Phosphate [cytosol] + ADP [cytosol] + L-Aspartate [cytosol]. L-Aspartate-ABC transport (EC 3.6.3.21), encoded by (smc02121 and smc02119 and smc02118 and smc02120) or (smc02121 and smc02119 and smc02118 and smc02120). Closed in the default model.
- L-Aspartate [extracellular space] + 2 H+ [extracellular space] <=> 2 H+ [cytosol] + L-Aspartate [cytosol]. L-aspartate transport inout via proton symport (2 H), encoded by Annotation_Ak83.CDS.9699.
- Sulfate [extracellular space] + H2O [cytosol] + ATP [cytosol] => H+ [cytosol] + Phosphate [cytosol] + ADP [cytosol] + Sulfate [cytosol]. Sulfate-ABC transport (EC 3.6.3.25), encoded by Annotation_Ak83.CDS.10469 and (Annotation_Ak83.CDS.10471) and (Annotation_Ak83.CDS.10468) and Annotation_Ak83.CDS.10470.
- Sulfate [extracellular space] + H+ [extracellular space] <=> H+ [cytosol] + Sulfate [cytosol]. sulfate transport in via proton symport (EC 2.A.53.-.-), encoded by (smc00476 or Annotation_Ak83.CDS.9579) or ((smc00476) or (Annotation_Ak83.CDS.9120)).
- Glycerol-3-phosphate [extracellular space] + H2O [cytosol] + ATP [cytosol] => H+ [cytosol] + Phosphate [cytosol] + ADP [cytosol] + Glycerol-3-phosphate [cytosol]. sn-Glycerol ABC transport (EC 3.6.3.20, 7.6.2.j), encoded by ((smc02516 or Annotation_Ak83.CDS.9242) or (smc02517 or Annotation_Ak83.CDS.9243 or smc02514) or Annotation_Ak83.CDS.9244 or (Annotation_Ak83.CDS.9241 or smc02518 or smc02519)) or (((smc02516) or (smc02517 or smc02514) or (smc02518 or smc02519))).
- L-Leucine [extracellular space] + H2O [cytosol] + ATP [cytosol] => H+ [cytosol] + Phosphate [cytosol] + ADP [cytosol] + L-Leucine [cytosol]. L-Leucine-ABC transport (EC 3.6.3.22), encoded by ((smc00078 or smc01946 or (Annotation_Ak83.CDS.9743 or smc01950 or smc03117) or (smc02358 or Annotation_Ak83.CDS.9745 or smc01948 or smc03119) or (smc01949 or smc03120 or smc02357) or (Annotation_Ak83.CDS.9742 or smc02359 or smc00598 or smc01951)) or ((smc02829 and smc02830 and smc02831 and smc02832))) or ((smc02829 and smc02830 and smc02831 and smc02832)).
- Putrescine [extracellular space] + H2O [cytosol] + ATP [cytosol] => Putrescine [cytosol] + H+ [cytosol] + Phosphate [cytosol] + ADP [cytosol]. Putrescine-ABC transport (EC 3.6.3.31), encoded by ((smc00771 or smc04393) and (Annotation_Ak83.CDS.9279 or smc01631 or Annotation_Ak83.CDS.9296 or Annotation_Ak83.CDS.9373 or smc01653 or Annotation_Ak83.CDS.8740) and (Annotation_Ak83.CDS.9277 or smc00772) and (Annotation_Ak83.CDS.10405 or smc01634 or smc01655 or Annotation_Ak83.CDS.8738 or Annotation_Ak83.CDS.9372) and (smc01633 or Annotation_Ak83.CDS.8739 or Annotation_Ak83.CDS.9371 or smc01654 or Annotation_Ak83.CDS.10406) and (smc01652 or Annotation_Ak83.CDS.8741 or smc01632 or Annotation_Ak83.CDS.10407 or Annotation_Ak83.CDS.9370) and (smc00773 or Annotation_Ak83.CDS.9278)) or (((smc00771 or smc04393) and (smc01631 or smc01653) and (smc00772) and (smc01634 or smc01655) and (smc01633 or smc01654) and (smc01652 or smc01632) and (smc00773))).
- L-Histidine [extracellular space] + H2O [cytosol] + ATP [cytosol] => H+ [cytosol] + Phosphate [cytosol] + ADP [cytosol] + L-Histidine [cytosol]. L-Histidine-ABC transport (EC 3.6.3.21), encoded by (smc02258 or (smc00672 and smc00671 and smc00670)) or ((smc02258 or (smc00672 and smc00671 and smc00670))).
- L-Proline [extracellular space] + H2O [cytosol] + ATP [cytosol] => H+ [cytosol] + Phosphate [cytosol] + ADP [cytosol] + L-Proline [cytosol]. L-Proline-ABC transport (EC 3.6.3.22), encoded by ((smc04439 or Annotation_Ak83.CDS.8571 or Annotation_Ak83.CDS.10371) or (Annotation_Ak83.CDS.8720 or smc04311 or Annotation_Ak83.CDS.10179 or Annotation_Ak83.CDS.9249)) or (((smc04439) or (smc04311))).
- H+ [extracellular space] + L-Proline [extracellular space] <=> H+ [cytosol] + L-Proline [cytosol]. L-proline transport in via proton symport, encoded by Annotation_Ak83.CDS.8491.
- L-Proline [extracellular space] <=> L-Proline [cytosol]. EX_pro_L_e, encoded by Annotation_Ak83.CDS.8491.
- Xylose [extracellular space] + H2O [cytosol] + ATP [cytosol] => H+ [cytosol] + Phosphate [cytosol] + ADP [cytosol] + Xylose [cytosol]. D-Xylose-ABC transport, encoded by ((Annotation_Ak83.CDS.9999 and Annotation_Ak83.CDS.9998 and Annotation_Ak83.CDS.9997) or unknown gene) or ((unknown gene)).
- L-Valine [extracellular space] + H2O [cytosol] + ATP [cytosol] => H+ [cytosol] + Phosphate [cytosol] + ADP [cytosol] + L-Valine [cytosol]. L-Valine-ABC transport (EC 3.6.3.22), encoded by (smc00078 or (Annotation_Ak83.CDS.9743 or smc01950 or smc03117) or (smc02358 or Annotation_Ak83.CDS.9745 or smc01948 or smc03119) or (Annotation_Ak83.CDS.9742 or smc02359 or smc00598 or smc01951) or (smc01949 or smc03120 or smc02357)) or ((smc00078 or (smc01950 or smc03117) or (smc02358 or smc01948 or smc03119) or (smc02359 or smc00598 or smc01951) or (smc01949 or smc03120 or smc02357))).
- Maltose [extracellular space] + H2O [cytosol] + ATP [cytosol] => H+ [cytosol] + Phosphate [cytosol] + Maltose [cytosol] + ADP [cytosol]. Maltose-ABC transport (EC 3.6.3.18, 3.6.3.19, 3.A.1.1.-), encoded by (smc03061 and smc03062 and smc03063) or ((smc03061 and smc03062 and smc03063) or ((Annotation_Ak83.CDS.8329))).
- Taurine [extracellular space] + H2O [cytosol] + ATP [cytosol] => H+ [cytosol] + Phosphate [cytosol] + ADP [cytosol] + Taurine [cytosol]. Taurine-ABC transport (EC 3.6.3.36, 3.A.1.17.-), encoded by Annotation_Ak83.CDS.10223 or (Annotation_Ak83.CDS.10222 or Annotation_Ak83.CDS.9464) or Annotation_Ak83.CDS.10224 or (Annotation_Ak83.CDS.9740 and Annotation_Ak83.CDS.9739 and Annotation_Ak83.CDS.9738).
- Spermidine [extracellular space] + H2O [cytosol] + ATP [cytosol] => Spermidine [cytosol] + H+ [cytosol] + Phosphate [cytosol] + ADP [cytosol]. Spermidine-ABC transport (EC 3.6.3.31), encoded by ((smc00771 or smc04393) and (Annotation_Ak83.CDS.9279 or smc01631 or Annotation_Ak83.CDS.9296 or Annotation_Ak83.CDS.9373 or smc01653 or Annotation_Ak83.CDS.8740) and (Annotation_Ak83.CDS.9277 or smc00772) and (Annotation_Ak83.CDS.10405 or smc01634 or smc01655 or Annotation_Ak83.CDS.8738 or Annotation_Ak83.CDS.9372) and (smc01633 or Annotation_Ak83.CDS.8739 or Annotation_Ak83.CDS.9371 or smc01654 or Annotation_Ak83.CDS.10406) and (smc01652 or Annotation_Ak83.CDS.8741 or smc01632 or Annotation_Ak83.CDS.10407 or Annotation_Ak83.CDS.9370) and (smc00773 or Annotation_Ak83.CDS.9278)) or (((smc00771 or smc04393) and (smc01631 or smc01653) and (smc00772) and (smc01634 or smc01655) and (smc01633 or smc01654) and (smc01652 or smc01632) and (smc00773))).
- H2S2O3 [extracellular space] + H2O [cytosol] + ATP [cytosol] => H+ [cytosol] + Phosphate [cytosol] + ADP [cytosol] + H2S2O3 [cytosol]. Thiosulfate-ABC transport (EC 3.6.3.25, 7.3.2.d), encoded by (Annotation_Ak83.CDS.10468) or (Annotation_Ak83.CDS.10471).
- Thiamin [extracellular space] + H2O [cytosol] + ATP [cytosol] => H+ [cytosol] + Phosphate [cytosol] + ADP [cytosol] + Thiamin [cytosol]. Thiamin-ABC transport (EC 7.6.2.p), encoded by (smc03869 and smc03871 and (smc03870 or smc01607)) or ((smc03869 and smc03871 and (smc03870 or smc01607))).
- H+ [extracellular space] + Thiamin [extracellular space] <=> H+ [cytosol] + Thiamin [cytosol]. Thiamine transport in via proton symport, encoded by smc00922 or (smc00922).
- L-Isoleucine [extracellular space] + H2O [cytosol] + ATP [cytosol] => H+ [cytosol] + Phosphate [cytosol] + ADP [cytosol] + L-Isoleucine [cytosol]. L-Isoleucine-ABC transport (EC 3.6.3.22), encoded by (smc00078 or (Annotation_Ak83.CDS.9743 or smc01950 or smc03117) or (smc02358 or Annotation_Ak83.CDS.9745 or smc01948 or smc03119) or (smc01949 or smc03120 or smc02357) or (Annotation_Ak83.CDS.9742 or smc02359 or smc00598 or smc01951)) or ((smc00078 or (smc01950 or smc03117) or (smc02358 or smc01948 or smc03119) or (smc01949 or smc03120 or smc02357) or (smc02359 or smc00598 or smc01951))).
- BET [extracellular space] + H2O [cytosol] + ATP [cytosol] => H+ [cytosol] + Phosphate [cytosol] + ADP [cytosol] + BET [cytosol]. Betaine-ABC transport (EC 3.A.1.12.-), encoded by ((smc04439 or Annotation_Ak83.CDS.8571 or Annotation_Ak83.CDS.10371) or (Annotation_Ak83.CDS.8720 or smc04311 or Annotation_Ak83.CDS.10179 or Annotation_Ak83.CDS.9249)) or (((smc04439) or (smc04311))).
- D-Methionine [extracellular space] + H2O [cytosol] + ATP [cytosol] => H+ [cytosol] + Phosphate [cytosol] + ADP [cytosol] + D-Methionine [cytosol]. D-Methionine-ABC transport (EC 7.4.2.j), encoded by (smc03157 and smc03158 and smc03159) or ((smc03157 and smc03158 and smc03159)).
- Ferrichrome [extracellular space] + H2O [cytosol] + ATP [cytosol] => H+ [cytosol] + Phosphate [cytosol] + ADP [cytosol] + Ferrichrome [cytosol]. Ferrichrome ABC transport, encoded by (smc03813 and smc03814 and smc03815) or (smc03813 and smc03814 and smc03815).
- Fe(III)dicitrate [extracellular space] + H2O [cytosol] + ATP [cytosol] => H+ [cytosol] + Phosphate [cytosol] + ADP [cytosol] + Fe(III)dicitrate [cytosol]. Fe(III)dicitrate-ABC transport (EC 3.6.3.34, 7.2.2.r), encoded by Annotation_Ak83.CDS.9948 and Annotation_Ak83.CDS.9947 and Annotation_Ak83.CDS.9946.
- fe3 [extracellular space] + H2O [cytosol] + ATP [cytosol] => fe3 [cytosol] + H+ [cytosol] + Phosphate [cytosol] + ADP [cytosol]. Fe3+-ABC transport (EC 3.6.3.30, 7.2.2.e), encoded by smc00784 and smc00775 and unknown gene.
- H+ [extracellular space] + Uracil [extracellular space] <=> H+ [cytosol] + Uracil [cytosol]. Uracil ion-coupled transport (EC 2.A.40.-.-), encoded by smc00922 or (smc00922).
- H+ [extracellular space] + HYXN [extracellular space] <=> H+ [cytosol] + HYXN [cytosol]. Hypoxanthine ion-coupled transport, encoded by Annotation_Ak83.CDS.3108 or Annotation_Ak83.CDS.8712.
- H+ [extracellular space] + XAN [extracellular space] <=> H+ [cytosol] + XAN [cytosol]. Xanthine ion-coupled transport (EC 2.A.40.-.-), encoded by (smc02512 or Annotation_Ak83.CDS.9365 or smc02513) or ((smc02512 or smc02513)).
- K+ [extracellular space] <=> K+ [cytosol]. Potassium uptake (EC 1.A.1.-.-), encoded by (Annotation_Ak83.CDS.10427 or Annotation_Ak83.CDS.1162 or smc04176 or Annotation_Ak83.CDS.899 or smc00028) or ((smc04176 or smc00028)).
- Na+ [extracellular space] + H+ [cytosol] <=> H+ [extracellular space] + Na+ [cytosol]. Proton sodium antiport, encoded by Annotation_Ak83.CDS.8853.
- L-Methionine [extracellular space] + H2O [cytosol] + ATP [cytosol] => H+ [cytosol] + Phosphate [cytosol] + ADP [cytosol] + L-Methionine [cytosol]. L-Methionine ABC transport (EC 3.6.3.22), encoded by (smc03157 and smc03158 and smc03159) or ((smc03157 and smc03158 and smc03159)).
- L-Methionine [extracellular space] <=> L-Methionine [cytosol]. L-methionine transport via diffusion (extracellular to periplasm), no gene assigned.
- BIOT [extracellular space] + H2O [cytosol] + ATP [cytosol] => BIOT [cytosol] + H+ [cytosol] + Phosphate [cytosol] + ADP [cytosol]. Biotin ABC transporter, encoded by smc00964 or (smc00964).
- H+ [cytosol] + Phosphate [cytosol] => Phosphate [extracellular space] + H+ [extracellular space]. PIt6 (EC 2.A.20.-.-), encoded by (smc00827 or smc02861) or ((smc00827 or smc02861)).
- Phosphate [extracellular space] + 3 Na+ [extracellular space] <=> 3 Na+ [cytosol] + Phosphate [cytosol]. PIt8 (EC 2.A.58.-.-), encoded by (Annotation_Ak83.CDS.9495 or smc00233 or Annotation_Ak83.CDS.10213) or ((smc00233)).
- H2O [cytosol] => H2O [extracellular space]. H2Ot5, no gene assigned.
- NH3 [extracellular space] <=> NH3 [cytosol]. Ammonia transport via diffusion, encoded by smc03807 or (smc03807).
- CO2 [extracellular space] <=> CO2 [cytosol]. CO2 transport via diffusion, no gene assigned.
- O2 [extracellular space] <=> O2 [cytosol]. O2 transport via diffusion, no gene assigned.
- butanesulfonate [extracellular space] + H2O [cytosol] + ATP [cytosol] => H+ [cytosol] + Phosphate [cytosol] + ADP [cytosol] + butanesulfonate [cytosol]. butanesulfonate transport via ABC system, encoded by Annotation_Ak83.CDS.9740 and Annotation_Ak83.CDS.9739 and Annotation_Ak83.CDS.9738.
- H+ [extracellular space] + Ca2+ [cytosol] <=> Ca2+ [extracellular space] + H+ [cytosol]. calcium transport in/out via proton antiporter (EC 2.A.19.-.-), encoded by smc02224 or (smc02224).
- H2O [cytosol] + ATP [cytosol] + Cd2+ [cytosol] => Cd2+ [extracellular space] + H+ [cytosol] + Phosphate [cytosol] + ADP [cytosol]. cadmium transport out via ABC system (EC 3.6.3.3, 3.6.3.46, 3.A.3.-.-), encoded by Annotation_Ak83.CDS.10174 or Annotation_Ak83.CDS.8814.
- H+ [extracellular space] + K+ [extracellular space] + Cd2+ [cytosol] <=> Cd2+ [extracellular space] + K+ [cytosol] + H+ [cytosol]. cadminum transport out via antiport, encoded by smc04167 or (smc04167).
- H+ [extracellular space] + Cytosine [extracellular space] <=> H+ [cytosol] + Cytosine [cytosol]. cytosine transport in via proton symport, encoded by smc00922 or (smc00922).
- ala-L-asp-L [extracellular space] + H2O [cytosol] + ATP [cytosol] => H+ [cytosol] + Phosphate [cytosol] + ADP [cytosol] + ala-L-asp-L [cytosol]. Dipeptide transport via ABC system (ala-asp) (EC 3.6.3.23, 3.A.1.5.-), encoded by ((Annotation_Ak83.CDS.8526 or Annotation_Ak83.CDS.10539 or smc04037 or smc02025 or smc01525 or Annotation_Ak83.CDS.9196 or smc00786 or Annotation_Ak83.CDS.9539 or Annotation_Ak83.CDS.7849 or Annotation_Ak83.CDS.8556) or (Annotation_Ak83.CDS.8019 or smc02423 or smc04288 or Annotation_Ak83.CDS.8520 or Annotation_Ak83.CDS.8662 or Annotation_Ak83.CDS.9660) or (Annotation_Ak83.CDS.10324) or (Annotation_Ak83.CDS.8661 or Annotation_Ak83.CDS.9193 or Annotation_Ak83.CDS.8018 or smc01529 or Annotation_Ak83.CDS.8519) or (smc02830 or Annotation_Ak83.CDS.10322)) or (((smc04037 or smc02025 or smc01525 or smc00786) or (smc02423 or smc04288) or (smc01529) or (smc02830)) or ((Annotation_Ak83.CDS.9016) or (Annotation_Ak83.CDS.9015))).
- gly-glu-L [extracellular space] + H2O [cytosol] + ATP [cytosol] => H+ [cytosol] + Phosphate [cytosol] + ADP [cytosol] + gly-glu-L [cytosol]. Dipeptide transport via ABC system (gly-glu), encoded by ((Annotation_Ak83.CDS.8526 or Annotation_Ak83.CDS.10539 or smc04037 or smc02025 or smc01525 or Annotation_Ak83.CDS.9196 or smc00786 or Annotation_Ak83.CDS.9539 or Annotation_Ak83.CDS.7849 or Annotation_Ak83.CDS.8556) or (Annotation_Ak83.CDS.8019 or smc02423 or smc04288 or Annotation_Ak83.CDS.8520 or Annotation_Ak83.CDS.8662 or Annotation_Ak83.CDS.9660) or (Annotation_Ak83.CDS.10324) or (Annotation_Ak83.CDS.8661 or Annotation_Ak83.CDS.9193 or Annotation_Ak83.CDS.8018 or smc01529 or Annotation_Ak83.CDS.8519) or (smc02830 or Annotation_Ak83.CDS.10322)) or (((smc04037 or smc02025 or smc01525 or smc00786) or (smc02423 or smc04288) or (smc01529) or (smc02830)) or ((Annotation_Ak83.CDS.9016) or (Annotation_Ak83.CDS.9015))).
- Gly-Met [extracellular space] + H2O [cytosol] + ATP [cytosol] => H+ [cytosol] + Phosphate [cytosol] + ADP [cytosol] + Gly-Met [cytosol]. Dipeptide transport via ABC system (gly-met) (EC 3.6.3.23, 3.A.1.5.-), encoded by ((Annotation_Ak83.CDS.8526 or Annotation_Ak83.CDS.10539 or smc04037 or smc02025 or smc01525 or Annotation_Ak83.CDS.9196 or smc00786 or Annotation_Ak83.CDS.9539 or Annotation_Ak83.CDS.7849 or Annotation_Ak83.CDS.8556) or (Annotation_Ak83.CDS.8019 or smc02423 or smc04288 or Annotation_Ak83.CDS.8520 or Annotation_Ak83.CDS.8662 or Annotation_Ak83.CDS.9660) or (Annotation_Ak83.CDS.10324) or (Annotation_Ak83.CDS.8661 or Annotation_Ak83.CDS.9193 or Annotation_Ak83.CDS.8018 or smc01529 or Annotation_Ak83.CDS.8519) or (smc02830 or Annotation_Ak83.CDS.10322)) or (((smc04037 or smc02025 or smc01525 or smc00786) or (smc02423 or smc04288) or (smc01529) or (smc02830)) or ((Annotation_Ak83.CDS.9016) or (Annotation_Ak83.CDS.9015))).
- met-L-ala-L [extracellular space] + H2O [cytosol] + ATP [cytosol] => H+ [cytosol] + Phosphate [cytosol] + ADP [cytosol] + met-L-ala-L [cytosol]. Dipeptide transport via ABC system (met-ala) (EC 3.A.1.5.-), encoded by ((Annotation_Ak83.CDS.8526 or Annotation_Ak83.CDS.10539 or smc04037 or smc02025 or smc01525 or Annotation_Ak83.CDS.9196 or smc00786 or Annotation_Ak83.CDS.9539 or Annotation_Ak83.CDS.7849 or Annotation_Ak83.CDS.8556) or (Annotation_Ak83.CDS.8019 or smc02423 or smc04288 or Annotation_Ak83.CDS.8520 or Annotation_Ak83.CDS.8662 or Annotation_Ak83.CDS.9660) or (Annotation_Ak83.CDS.10324) or (Annotation_Ak83.CDS.8661 or Annotation_Ak83.CDS.9193 or Annotation_Ak83.CDS.8018 or smc01529 or Annotation_Ak83.CDS.8519) or (smc02830 or Annotation_Ak83.CDS.10322)) or (((smc04037 or smc02025 or smc01525 or smc00786) or (smc02423 or smc04288) or (smc01529) or (smc02830)) or ((Annotation_Ak83.CDS.9016) or (Annotation_Ak83.CDS.9015))).
- gly-asp-L [extracellular space] + H2O [cytosol] + ATP [cytosol] => H+ [cytosol] + Phosphate [cytosol] + ADP [cytosol] + gly-asp-L [cytosol]. Dipeptide transport via ABC system (gly-asp) (EC 3.6.3.23), encoded by ((Annotation_Ak83.CDS.8526 or Annotation_Ak83.CDS.10539 or smc04037 or smc02025 or smc01525 or Annotation_Ak83.CDS.9196 or smc00786 or Annotation_Ak83.CDS.9539 or Annotation_Ak83.CDS.7849 or Annotation_Ak83.CDS.8556) or (Annotation_Ak83.CDS.8019 or smc02423 or smc04288 or Annotation_Ak83.CDS.8520 or Annotation_Ak83.CDS.8662 or Annotation_Ak83.CDS.9660) or (Annotation_Ak83.CDS.10324) or (Annotation_Ak83.CDS.8661 or Annotation_Ak83.CDS.9193 or Annotation_Ak83.CDS.8018 or smc01529 or Annotation_Ak83.CDS.8519) or (smc02830 or Annotation_Ak83.CDS.10322)) or (((smc04037 or smc02025 or smc01525 or smc00786) or (smc02423 or smc04288) or (smc01529) or (smc02830)) or ((Annotation_Ak83.CDS.9016) or (Annotation_Ak83.CDS.9015))).
- gly-pro-L [extracellular space] + H2O [cytosol] + ATP [cytosol] => H+ [cytosol] + Phosphate [cytosol] + ADP [cytosol] + gly-pro-L [cytosol]. Dipeptide transport via ABC system (gly-pro-L) (EC 3.A.1.5.-), encoded by ((Annotation_Ak83.CDS.8526 or Annotation_Ak83.CDS.10539 or smc04037 or smc02025 or smc01525 or Annotation_Ak83.CDS.9196 or smc00786 or Annotation_Ak83.CDS.9539 or Annotation_Ak83.CDS.7849 or Annotation_Ak83.CDS.8556) or (Annotation_Ak83.CDS.8019 or smc02423 or smc04288 or Annotation_Ak83.CDS.8520 or Annotation_Ak83.CDS.8662 or Annotation_Ak83.CDS.9660) or (Annotation_Ak83.CDS.10324) or (Annotation_Ak83.CDS.8661 or Annotation_Ak83.CDS.9193 or Annotation_Ak83.CDS.8018 or smc01529 or Annotation_Ak83.CDS.8519) or (smc02830 or Annotation_Ak83.CDS.10322)) or (((smc04037 or smc02025 or smc01525 or smc00786) or (smc02423 or smc04288) or (smc01529) or (smc02830)) or ((Annotation_Ak83.CDS.9016) or (Annotation_Ak83.CDS.9015))).
- Cys-Gly [extracellular space] + H2O [cytosol] + ATP [cytosol] => H+ [cytosol] + Phosphate [cytosol] + ADP [cytosol] + Cys-Gly [cytosol]. Dipeptide transport via ABC system (cgly) (EC 3.6.3.23, 3.A.1.5.-), encoded by ((Annotation_Ak83.CDS.8526 or Annotation_Ak83.CDS.10539 or smc04037 or smc02025 or smc01525 or Annotation_Ak83.CDS.9196 or smc00786 or Annotation_Ak83.CDS.9539 or Annotation_Ak83.CDS.7849 or Annotation_Ak83.CDS.8556) or (Annotation_Ak83.CDS.8019 or smc02423 or smc04288 or Annotation_Ak83.CDS.8520 or Annotation_Ak83.CDS.8662 or Annotation_Ak83.CDS.9660) or (Annotation_Ak83.CDS.10324) or (Annotation_Ak83.CDS.8661 or Annotation_Ak83.CDS.9193 or Annotation_Ak83.CDS.8018 or smc01529 or Annotation_Ak83.CDS.8519) or (smc02830 or Annotation_Ak83.CDS.10322)) or (((smc04037 or smc02025 or smc01525 or smc00786) or (smc02423 or smc04288) or (smc01529) or (smc02830)) or ((Annotation_Ak83.CDS.9016) or (Annotation_Ak83.CDS.9015))).
- Ala-Gln [extracellular space] + H2O [cytosol] + ATP [cytosol] => H+ [cytosol] + Phosphate [cytosol] + ADP [cytosol] + Ala-Gln [cytosol]. Dipeptide transport via ABC system (ala-gln) (EC 3.6.3.23, 3.A.1.5.-), encoded by ((Annotation_Ak83.CDS.8526 or Annotation_Ak83.CDS.10539 or smc04037 or smc02025 or smc01525 or Annotation_Ak83.CDS.9196 or smc00786 or Annotation_Ak83.CDS.9539 or Annotation_Ak83.CDS.7849 or Annotation_Ak83.CDS.8556) or (Annotation_Ak83.CDS.8019 or smc02423 or smc04288 or Annotation_Ak83.CDS.8520 or Annotation_Ak83.CDS.8662 or Annotation_Ak83.CDS.9660) or (Annotation_Ak83.CDS.10324) or (Annotation_Ak83.CDS.8661 or Annotation_Ak83.CDS.9193 or Annotation_Ak83.CDS.8018 or smc01529 or Annotation_Ak83.CDS.8519) or (smc02830 or Annotation_Ak83.CDS.10322)) or (((smc04037 or smc02025 or smc01525 or smc00786) or (smc02423 or smc04288) or (smc01529) or (smc02830)) or ((Annotation_Ak83.CDS.9016) or (Annotation_Ak83.CDS.9015))).
- ala-L-glu-L [extracellular space] + H2O [cytosol] + ATP [cytosol] => H+ [cytosol] + Phosphate [cytosol] + ADP [cytosol] + ala-L-glu-L [cytosol]. Dipeptide transport via ABC system (ala-glu) (EC 3.A.1.5.-), encoded by ((Annotation_Ak83.CDS.8526 or Annotation_Ak83.CDS.10539 or smc04037 or smc02025 or smc01525 or Annotation_Ak83.CDS.9196 or smc00786 or Annotation_Ak83.CDS.9539 or Annotation_Ak83.CDS.7849 or Annotation_Ak83.CDS.8556) or (Annotation_Ak83.CDS.8019 or smc02423 or smc04288 or Annotation_Ak83.CDS.8520 or Annotation_Ak83.CDS.8662 or Annotation_Ak83.CDS.9660) or (Annotation_Ak83.CDS.10324) or (Annotation_Ak83.CDS.8661 or Annotation_Ak83.CDS.9193 or Annotation_Ak83.CDS.8018 or smc01529 or Annotation_Ak83.CDS.8519) or (smc02830 or Annotation_Ak83.CDS.10322)) or (((smc04037 or smc02025 or smc01525 or smc00786) or (smc02423 or smc04288) or (smc01529) or (smc02830)) or ((Annotation_Ak83.CDS.9016) or (Annotation_Ak83.CDS.9015))).
- L-alanylglycine [extracellular space] + H2O [cytosol] + ATP [cytosol] => H+ [cytosol] + Phosphate [cytosol] + ADP [cytosol] + L-alanylglycine [cytosol]. Dipeptide transport via ABC system (ala-gly) (EC 3.6.3.23, 3.A.1.5.-), encoded by ((Annotation_Ak83.CDS.8526 or Annotation_Ak83.CDS.10539 or smc04037 or smc02025 or smc01525 or Annotation_Ak83.CDS.9196 or smc00786 or Annotation_Ak83.CDS.9539 or Annotation_Ak83.CDS.7849 or Annotation_Ak83.CDS.8556) or (Annotation_Ak83.CDS.8019 or smc02423 or smc04288 or Annotation_Ak83.CDS.8520 or Annotation_Ak83.CDS.8662 or Annotation_Ak83.CDS.9660) or (Annotation_Ak83.CDS.10324) or (Annotation_Ak83.CDS.8661 or Annotation_Ak83.CDS.9193 or Annotation_Ak83.CDS.8018 or smc01529 or Annotation_Ak83.CDS.8519) or (smc02830 or Annotation_Ak83.CDS.10322)) or (((smc04037 or smc02025 or smc01525 or smc00786) or (smc02423 or smc04288) or (smc01529) or (smc02830)) or ((Annotation_Ak83.CDS.9016) or (Annotation_Ak83.CDS.9015))).
- Ala-His [extracellular space] + H2O [cytosol] + ATP [cytosol] => H+ [cytosol] + Phosphate [cytosol] + ADP [cytosol] + Ala-His [cytosol]. Dipeptide transport via ABC system (ala-his) (EC 3.6.3.23, 3.A.1.5.-), encoded by ((Annotation_Ak83.CDS.8526 or Annotation_Ak83.CDS.10539 or smc04037 or smc02025 or smc01525 or Annotation_Ak83.CDS.9196 or smc00786 or Annotation_Ak83.CDS.9539 or Annotation_Ak83.CDS.7849 or Annotation_Ak83.CDS.8556) or (Annotation_Ak83.CDS.8019 or smc02423 or smc04288 or Annotation_Ak83.CDS.8520 or Annotation_Ak83.CDS.8662 or Annotation_Ak83.CDS.9660) or (Annotation_Ak83.CDS.10324) or (Annotation_Ak83.CDS.8661 or Annotation_Ak83.CDS.9193 or Annotation_Ak83.CDS.8018 or smc01529 or Annotation_Ak83.CDS.8519) or (smc02830 or Annotation_Ak83.CDS.10322)) or (((smc04037 or smc02025 or smc01525 or smc00786) or (smc02423 or smc04288) or (smc01529) or (smc02830)) or ((Annotation_Ak83.CDS.9016) or (Annotation_Ak83.CDS.9015))).
- Ala-Leu [extracellular space] + H2O [cytosol] + ATP [cytosol] => H+ [cytosol] + Phosphate [cytosol] + ADP [cytosol] + Ala-Leu [cytosol]. Dipeptide transport via ABC system (ala-leu) (EC 3.6.3.23, 3.A.1.5.-), encoded by ((Annotation_Ak83.CDS.8526 or Annotation_Ak83.CDS.10539 or smc04037 or smc02025 or smc01525 or Annotation_Ak83.CDS.9196 or smc00786 or Annotation_Ak83.CDS.9539 or Annotation_Ak83.CDS.7849 or Annotation_Ak83.CDS.8556) or (Annotation_Ak83.CDS.8019 or smc02423 or smc04288 or Annotation_Ak83.CDS.8520 or Annotation_Ak83.CDS.8662 or Annotation_Ak83.CDS.9660) or (Annotation_Ak83.CDS.10324) or (Annotation_Ak83.CDS.8661 or Annotation_Ak83.CDS.9193 or Annotation_Ak83.CDS.8018 or smc01529 or Annotation_Ak83.CDS.8519) or (smc02830 or Annotation_Ak83.CDS.10322)) or (((smc04037 or smc02025 or smc01525 or smc00786) or (smc02423 or smc04288) or (smc01529) or (smc02830)) or ((Annotation_Ak83.CDS.9016) or (Annotation_Ak83.CDS.9015))).
- ala-L-Thr-L [extracellular space] + H2O [cytosol] + ATP [cytosol] => H+ [cytosol] + Phosphate [cytosol] + ADP [cytosol] + ala-L-Thr-L [cytosol]. Dipeptide transport via ABC system (ala-thr) (EC 3.A.1.5.-), encoded by ((Annotation_Ak83.CDS.8526 or Annotation_Ak83.CDS.10539 or smc04037 or smc02025 or smc01525 or Annotation_Ak83.CDS.9196 or smc00786 or Annotation_Ak83.CDS.9539 or Annotation_Ak83.CDS.7849 or Annotation_Ak83.CDS.8556) or (Annotation_Ak83.CDS.8019 or smc02423 or smc04288 or Annotation_Ak83.CDS.8520 or Annotation_Ak83.CDS.8662 or Annotation_Ak83.CDS.9660) or (Annotation_Ak83.CDS.10324) or (Annotation_Ak83.CDS.8661 or Annotation_Ak83.CDS.9193 or Annotation_Ak83.CDS.8018 or smc01529 or Annotation_Ak83.CDS.8519) or (smc02830 or Annotation_Ak83.CDS.10322)) or (((smc04037 or smc02025 or smc01525 or smc00786) or (smc02423 or smc04288) or (smc01529) or (smc02830)) or ((Annotation_Ak83.CDS.9016) or (Annotation_Ak83.CDS.9015))).
- gly-asn-L [extracellular space] + H2O [cytosol] + ATP [cytosol] => H+ [cytosol] + Phosphate [cytosol] + ADP [cytosol] + gly-asn-L [cytosol]. Dipeptide transport via ABC system (gly-asn) (EC 3.A.1.5.-), encoded by ((Annotation_Ak83.CDS.8526 or Annotation_Ak83.CDS.10539 or smc04037 or smc02025 or smc01525 or Annotation_Ak83.CDS.9196 or smc00786 or Annotation_Ak83.CDS.9539 or Annotation_Ak83.CDS.7849 or Annotation_Ak83.CDS.8556) or (Annotation_Ak83.CDS.8019 or smc02423 or smc04288 or Annotation_Ak83.CDS.8520 or Annotation_Ak83.CDS.8662 or Annotation_Ak83.CDS.9660) or (Annotation_Ak83.CDS.10324) or (Annotation_Ak83.CDS.8661 or Annotation_Ak83.CDS.9193 or Annotation_Ak83.CDS.8018 or smc01529 or Annotation_Ak83.CDS.8519) or (smc02830 or Annotation_Ak83.CDS.10322)) or (((smc04037 or smc02025 or smc01525 or smc00786) or (smc02423 or smc04288) or (smc01529) or (smc02830)) or ((Annotation_Ak83.CDS.9016) or (Annotation_Ak83.CDS.9015))).
- Gly-Gln [extracellular space] + H2O [cytosol] + ATP [cytosol] => H+ [cytosol] + Phosphate [cytosol] + ADP [cytosol] + Gly-Gln [cytosol]. Dipeptide transport via ABC system (gly-gln) (EC 3.6.3.23, 3.A.1.5.-), encoded by ((Annotation_Ak83.CDS.8526 or Annotation_Ak83.CDS.10539 or smc04037 or smc02025 or smc01525 or Annotation_Ak83.CDS.9196 or smc00786 or Annotation_Ak83.CDS.9539 or Annotation_Ak83.CDS.7849 or Annotation_Ak83.CDS.8556) or (Annotation_Ak83.CDS.8019 or smc02423 or smc04288 or Annotation_Ak83.CDS.8520 or Annotation_Ak83.CDS.8662 or Annotation_Ak83.CDS.9660) or (Annotation_Ak83.CDS.10324) or (Annotation_Ak83.CDS.8661 or Annotation_Ak83.CDS.9193 or Annotation_Ak83.CDS.8018 or smc01529 or Annotation_Ak83.CDS.8519) or (smc02830 or Annotation_Ak83.CDS.10322)) or (((smc04037 or smc02025 or smc01525 or smc00786) or (smc02423 or smc04288) or (smc01529) or (smc02830)) or ((Annotation_Ak83.CDS.9016) or (Annotation_Ak83.CDS.9015))).
- Thyminose [extracellular space] + H2O [cytosol] + ATP [cytosol] => H+ [cytosol] + Phosphate [cytosol] + ADP [cytosol] + Thyminose [cytosol]. Deoxyribose transport via ABC system (EC 3.6.3.17), encoded by (Annotation_Ak83.CDS.9345 or Annotation_Ak83.CDS.10266 or Annotation_Ak83.CDS.9311) and (Annotation_Ak83.CDS.8547 or Annotation_Ak83.CDS.9632 or Annotation_Ak83.CDS.10727 or Annotation_Ak83.CDS.10048 or Annotation_Ak83.CDS.10267 or Annotation_Ak83.CDS.9789 or Annotation_Ak83.CDS.7924 or Annotation_Ak83.CDS.9309 or Annotation_Ak83.CDS.10731 or Annotation_Ak83.CDS.9835) and (Annotation_Ak83.CDS.9186 or Annotation_Ak83.CDS.9788 or smc02452 or Annotation_Ak83.CDS.9308 or Annotation_Ak83.CDS.7963 or smc02031 or Annotation_Ak83.CDS.8548 or smc03814 or Annotation_Ak83.CDS.7923 or Annotation_Ak83.CDS.9343 or Annotation_Ak83.CDS.9524 or Annotation_Ak83.CDS.9998 or Annotation_Ak83.CDS.1957 or Annotation_Ak83.CDS.9836 or Annotation_Ak83.CDS.10049 or smc02019 or Annotation_Ak83.CDS.9688 or Annotation_Ak83.CDS.10139 or Annotation_Ak83.CDS.10269).
- ethanesulfonate [extracellular space] + H2O [cytosol] + ATP [cytosol] => H+ [cytosol] + Phosphate [cytosol] + ADP [cytosol] + ethanesulfonate [cytosol]. ethanesulfonate transport via ABC system, encoded by Annotation_Ak83.CDS.9740 and Annotation_Ak83.CDS.9739 and Annotation_Ak83.CDS.9738.
- Fe2+ [extracellular space] + H2O [cytosol] + ATP [cytosol] => Fe2+ [cytosol] + H+ [cytosol] + Phosphate [cytosol] + ADP [cytosol]. iron (II) transport via ABC system, encoded by unknown gene.
- 2 H+ [extracellular space] + Fumarate [extracellular space] <=> 2 H+ [cytosol] + Fumarate [cytosol]. fumarate transport inout via proton symport (2 H) (EC 2.A.56.-.-), encoded by Annotation_Ak83.CDS.9699.
- hexanesulfonate [extracellular space] + H2O [cytosol] + ATP [cytosol] => H+ [cytosol] + Phosphate [cytosol] + ADP [cytosol] + hexanesulfonate [cytosol]. hexanesulfonate transport via ABC system, encoded by Annotation_Ak83.CDS.9740 and Annotation_Ak83.CDS.9739 and Annotation_Ak83.CDS.9738.
- Isethionate [extracellular space] + H2O [cytosol] + ATP [cytosol] => H+ [cytosol] + Phosphate [cytosol] + ADP [cytosol] + Isethionate [cytosol]. Isethionate transport via ABC system, encoded by Annotation_Ak83.CDS.9740 and Annotation_Ak83.CDS.9739 and Annotation_Ak83.CDS.9738.
- L-Cysteate [extracellular space] + H2O [cytosol] + ATP [cytosol] => H+ [cytosol] + Phosphate [cytosol] + ADP [cytosol] + L-Cysteate [cytosol]. cysteate transport via ABC system, encoded by Annotation_Ak83.CDS.9740 and Annotation_Ak83.CDS.9739 and Annotation_Ak83.CDS.9738.
- Amylotriose [extracellular space] + H2O [cytosol] + ATP [cytosol] => H+ [cytosol] + Phosphate [cytosol] + ADP [cytosol] + Amylotriose [cytosol]. Maltotriose transport via ABC system (EC 3.6.3.18), encoded by (Annotation_Ak83.CDS.9923 or Annotation_Ak83.CDS.9335 or Annotation_Ak83.CDS.9849) and (Annotation_Ak83.CDS.10495 or Annotation_Ak83.CDS.9921 or Annotation_Ak83.CDS.10157 or Annotation_Ak83.CDS.9336) and (Annotation_Ak83.CDS.10460 or Annotation_Ak83.CDS.9847 or Annotation_Ak83.CDS.9492 or Annotation_Ak83.CDS.9333 or Annotation_Ak83.CDS.10365 or smc01980 or Annotation_Ak83.CDS.10493 or Annotation_Ak83.CDS.9922) and (smc01979 or Annotation_Ak83.CDS.3209 or Annotation_Ak83.CDS.9924 or Annotation_Ak83.CDS.9334 or Annotation_Ak83.CDS.9850).
- L-Methionine S-oxide [extracellular space] + H2O [cytosol] + ATP [cytosol] => H+ [cytosol] + Phosphate [cytosol] + ADP [cytosol] + L-Methionine S-oxide [cytosol]. L-methionine S-oxide transport via ABC system, encoded by (smc03157 and smc03158 and smc03159) or ((smc03157 and smc03158 and smc03159)).
- L-methionine R-oxide [extracellular space] + H2O [cytosol] + ATP [cytosol] => H+ [cytosol] + Phosphate [cytosol] + ADP [cytosol] + L-methionine R-oxide [cytosol]. L-methionine R-oxide transport via ABC system, encoded by (smc03157 and smc03158 and smc03159) or ((smc03157 and smc03158 and smc03159)).
- Mg [cytosol] <=> Mg [extracellular space]. magnesium transport in/out via permease (no H+) (EC 1.A.35.-.-), encoded by ((smc00874 or smc00399) or smc01261) or (((smc00874 or smc00399) or smc01261) or (Annotation_Ak83.CDS.8195)).
- MOPS [extracellular space] + H2O [cytosol] + ATP [cytosol] => H+ [cytosol] + Phosphate [cytosol] + ADP [cytosol] + MOPS [cytosol]. MOPS transport via ABC system, encoded by Annotation_Ak83.CDS.9740 and Annotation_Ak83.CDS.9739 and Annotation_Ak83.CDS.9738.
- methanesulfonate [extracellular space] + H2O [cytosol] + ATP [cytosol] => H+ [cytosol] + Phosphate [cytosol] + ADP [cytosol] + methanesulfonate [cytosol]. methanesulfonate transport via ABC system, encoded by Annotation_Ak83.CDS.9740 and Annotation_Ak83.CDS.9739 and Annotation_Ak83.CDS.9738.
- H+ [extracellular space] + Nitrite [extracellular space] <=> H+ [cytosol] + Nitrite [cytosol]. nitrite transport in via proton symport, encoded by Annotation_Ak83.CDS.9225.
- 2 H+ [cytosol] + Nitrate [cytosol] + Menaquinol 8 [cytosol] <=> 2 H+ [extracellular space] + H2O [cytosol] + Nitrite [cytosol] + Menaquinone 8 [cytosol]. Nitrate reductase (Menaquinol-8), encoded by Annotation_Ak83.CDS.8469 or Annotation_Ak83.CDS.10087 or Annotation_Ak83.CDS.10085.
- H+ [extracellular space] + Nitrate [extracellular space] <=> H+ [cytosol] + Nitrate [cytosol]. nitrate transport in via proton symport, encoded by Annotation_Ak83.CDS.9225.
- 2 H+ [cytosol] + Nitrate [cytosol] + Ubiquinol-8 [cytosol] => 2 H+ [extracellular space] + Ubiquinone-8 [cytosol] + H2O [cytosol] + Nitrite [cytosol]. Nitrate reductase (Ubiquinol-8) (EC 1.7.99.4), encoded by Annotation_Ak83.CDS.8469 or unknown genes and (Annotation_Ak83.CDS.8467) and Annotation_Ak83.CDS.988) or Annotation_Ak83.CDS.10085.
- Stachydrine [extracellular space] + H2O [cytosol] + ATP [cytosol] => H+ [cytosol] + Phosphate [cytosol] + ADP [cytosol] + Stachydrine [cytosol]. proline betaine transport in via ABC system, encoded by ((smc00672 and smc00671 and smc00670) or (smc01642 and smc01643 and smc01644 and smc01645)) or ((smc00672 and smc00671 and smc00670) or (smc01642 and smc01643 and smc01644 and smc01645)).
- Sulfoacetate [extracellular space] + H2O [cytosol] + ATP [cytosol] => H+ [cytosol] + Phosphate [cytosol] + ADP [cytosol] + Sulfoacetate [cytosol]. sulfoacetate transport via ABC system, encoded by Annotation_Ak83.CDS.9740 and Annotation_Ak83.CDS.9739 and Annotation_Ak83.CDS.9738.
- Urea [extracellular space] <=> Urea [cytosol]. Urea transport via facilitate diffusion, encoded by unknown gene.
- H+ [extracellular space] + Allantoin [extracellular space] <=> H+ [cytosol] + Allantoin [cytosol]. allantoin transport in via proton symport, encoded by smc00922 or (smc00922).
- L-Arabinose [extracellular space] + H2O [cytosol] + ATP [cytosol] => H+ [cytosol] + Phosphate [cytosol] + ADP [cytosol] + L-Arabinose [cytosol]. L-arabinose ABC transport, encoded by Annotation_Ak83.CDS.10011 and Annotation_Ak83.CDS.10010 and Annotation_Ak83.CDS.10009.
- Choline [extracellular space] + H2O [cytosol] + ATP [cytosol] => H+ [cytosol] + Phosphate [cytosol] + ADP [cytosol] + Choline [cytosol]. choline transport via ABC system (periplasm), encoded by (smc02737 and smc02738 and smc02739) or (smc02737 and smc02738 and smc02739).
- Galactose [extracellular space] + H2O [cytosol] + ATP [cytosol] => H+ [cytosol] + Phosphate [cytosol] + ADP [cytosol] + Galactose [cytosol]. D-galactose ABC transport, encoded by ((Annotation_Ak83.CDS.10011 and Annotation_Ak83.CDS.10010 and Annotation_Ak83.CDS.10009) or unknown genes.
- L-Glutamine [extracellular space] + H2O [cytosol] + ATP [cytosol] => H+ [cytosol] + Phosphate [cytosol] + ADP [cytosol] + L-Glutamine [cytosol]. L-glutamine ABC transport (EC 3.6.3.21, 7.4.2.1), encoded by (smc02118 and smc02119 and smc02120 and smc02121) or (smc02118 and smc02119 and smc02120 and smc02121).
- H+ [extracellular space] + K+ [extracellular space] <=> K+ [cytosol] + H+ [cytosol]. potassium transport in via proton symport (periplasm) (EC 2.A.37.-.-), encoded by ((smc00937 and Annotation_Ak83.CDS.1227 and smc01046) or smc00873 or Annotation_Ak83.CDS.8774) or (smc00873).
- L-Leucine [extracellular space] + H2O [cytosol] + ATP [cytosol] => H+ [cytosol] + Phosphate [cytosol] + ADP [cytosol] + L-Leucine [cytosol]. L-leucine ABC transport (EC 3.6.3.22), encoded by (smc02829 and smc02830 and smc02831 and smc02832) or ((smc02829 and smc02830 and smc02831 and smc02832)).